One subsystem of modelXML (gzelixir/AlgorithmMarket), a genome-scale metabolic model of an organism or community that the file does not name: 35 reactions and 14 genes.

1. glycerol-3-phosphate O-acyltransferase (Synechococcus), EC 2.3.1.15
   Octadecanoyl-ACP (n-C18:0ACP) + sn-Glycerol 3-phosphate => acyl carrier protein + 1-Acyl(C:18)-sn-glycerol 3-phosphate (Synechococcus)  (cytoplasm)
   Genes: A0526

2. 1-acylglycerol-3-phosphate O-acyltransferase (Synechococcus), EC 2.3.1.51
   1-Acyl(C:18)-sn-glycerol 3-phosphate (Synechococcus) + Palmitoyl-ACP (n-C16:0ACP) => acyl carrier protein + phosphatidate (Synechococcus)  (cytoplasm)
   Genes: A2396

3. phosphatidate cytidylyltransferase (Synechococcus), EC 2.7.7.41
   H+ + phosphatidate (Synechococcus) + CTP => Diphosphate + cdp-diacyl glycerol(C18:0/C16:0) (Synechococcus)  (cytoplasm)
   Genes: A2479

4. CDPdiacylglycerol:sn-glycerol-3-phosphate 3-phosphatidyltransferase, EC 2.7.8.5
   cdp-diacyl glycerol(C18:0/C16:0) (Synechococcus) + sn-Glycerol 3-phosphate => H+ + CMP + Phosphatidyl glycerol phosphate (C18:0/C16:0)  (cytoplasm)
   Genes: A0877

5. Phosphatidylglycerophosphate phosphohydrolase (Cyanothece), EC 3.1.3.27
   H2O + Phosphatidyl glycerol phosphate (C18:0/C16:0) => Phosphate + Phosphatidyl glycerol (C18:0/C16:0)  (cytoplasm)

6. stearoyl-ACP desaturase (n-C18:0ACP -> n-C18:1ACP), EC 1.14.19.1
   H+ + NADPH + Phosphatidyl glycerol (C18:0/C16:0) + O2 => NADP+ + 2 H2O + Phosphatidyl glycerol (C18:1/C16:0)  (cytoplasm)
   Genes: A2198 or A1989 or A2833

7. omega-6 fatty acid desaturase
   H+ + NADPH + Phosphatidyl glycerol (C18:1/C16:0) + O2 => NADP+ + 2 H2O + Phosphatidyl glycerol (C18:2/C16:0)  (cytoplasm)
   Genes: A2756

8. omega-3 fatty acid desaturase
   H+ + NADPH + Phosphatidyl glycerol (C18:2/C16:0) + O2 => NADP+ + 2 H2O + Phosphatidyl glycerol (C18:3/C16:0)  (cytoplasm)
   Genes: A0159

9. Lipid biosynthesis of Synechococcus
   0.023256 Phosphatidyl glycerol (C18:0/C16:0) + 0.627907 Phosphatidyl glycerol (C18:1/C16:0) + 0.348837 Phosphatidyl glycerol (C18:2/C16:0) => Phosphatidyl glycerol  (cytoplasm)

10. Lipid biosynthesis of Synechococcus
   0.55 Monogalactosyl diacylglycerol + 0.12 Digalactosyl diacylglycerol + 0.17 Phosphatidyl glycerol + 0.16 Sulfoquinovosyl diacylglycerol => lipid for Synechococcus  (cytoplasm)
   Genes: A1024

11. diacylglycerol pyrophosphate phosphatase (Synechococcus), EC 3.1.3.4
   H2O + phosphatidate (Synechococcus) => Phosphate + 1,2-diacylglycerol (C18:0/C16:0)  (cytoplasm)
   Genes: A0521

12. UDP-sulfoquinovose:diacylglycerol alpha-D-sulfoquinovosyltransferase (Cyanothece)
   1,2-diacylglycerol (C18:0/C16:0) + UDP-6-sulfoquinovose <=> H+ + UDP + Sulfoquinovosyl diacylglycerol (C18:0/C16:0)  (cytoplasm)
   Genes: A2474

13. stearoyl-ACP desaturase (n-C18:0ACP -> n-C18:1ACP), EC 1.14.19.1
   H+ + NADPH + Sulfoquinovosyl diacylglycerol (C18:0/C16:0) + O2 => NADP+ + 2 H2O + Sulfoquinovosyl diacylglycerol (C18:1/C16:0)  (cytoplasm)
   Genes: A2198 or A1989 or A2833

14. omega-6 fatty acid desaturase
   H+ + NADPH + Sulfoquinovosyl diacylglycerol (C18:1/C16:0) + O2 => NADP+ + 2 H2O + Sulfoquinovosyl diacylglycerol (C18:2/C16:0)  (cytoplasm)
   Genes: A2756

15. omega-3 fatty acid desaturase
   H+ + NADPH + Sulfoquinovosyl diacylglycerol (C18:2/C16:0) + O2 => NADP+ + 2 H2O + Sulfoquinovosyl diacylglycerol (C18:3/C16:0)  (cytoplasm)
   Genes: A0159

16. Lipid biosynthesis of Synechococcus
   0.037037 Sulfoquinovosyl diacylglycerol (C18:0/C16:0) + 0.777778 Sulfoquinovosyl diacylglycerol (C18:1/C16:0) + 0.185185 Sulfoquinovosyl diacylglycerol (C18:2/C16:0) => Sulfoquinovosyl diacylglycerol  (cytoplasm)

17. UDPglucose:1,2-diacylglycerol 3-D-glucosyltransferase (Synechoccocus), EC 2.4.1.157
   UDPglucose + 1,2-diacylglycerol (C18:0/C16:0) <=> H+ + UDP + Monoglucosyl diacylglycerol (C18:0/C16:0)  (cytoplasm)
   Genes: A0533

18. Glucosyl-diacylglycerol epimerization
   Monoglucosyl diacylglycerol (C18:0/C16:0) <=> Monogalactosyl diacylglycerol (C18:0/C16:0)  (cytoplasm)

19. stearoyl-ACP desaturase (n-C18:0ACP -> n-C18:1ACP), EC 1.14.19.1
   H+ + NADPH + Monogalactosyl diacylglycerol (C18:0/C16:0) + O2 => NADP+ + 2 H2O + Monogalactosyl diacylglycerol (C18:1/C16:0)  (cytoplasm)
   Genes: A2198 or A1989 or A2833

20. omega-6 fatty acid desaturase
   H+ + NADPH + Monogalactosyl diacylglycerol (C18:1/C16:0) + O2 => NADP+ + 2 H2O + Monogalactosyl diacylglycerol (C18:2/C16:0)  (cytoplasm)
   Genes: A2756

21. omega-3 fatty acid desaturase
   H+ + NADPH + Monogalactosyl diacylglycerol (C18:2/C16:0) + O2 => NADP+ + 2 H2O + Monogalactosyl diacylglycerol (C18:3/C16:0)  (cytoplasm)
   Genes: A0159

22. Palmitoyl-ACP desaturase (n-C16:0ACP -> n-C16:1ACP), EC 1.14.19.1
   H+ + NADPH + Monogalactosyl diacylglycerol (C18:3/C16:0) + O2 => NADP+ + 2 H2O + Monogalactosyl diacylglycerol (C18:3/C16:1)  (cytoplasm)
   Genes: A2198 or A1989 or A2833

23. Lipid biosynthesis of Synechococcus
   0.339394 Monogalactosyl diacylglycerol (C18:1/C16:0) + 0.282828 Monogalactosyl diacylglycerol (C18:2/C16:0) + 0.014141 Monogalactosyl diacylglycerol (C18:3/C16:0) + 0.193939 Monogalactosyl diacylglycerol (C18:1/C16:1) + 0.161616 Monogalactosyl diacylglycerol (C18:2/C16:1) + 0.008081 Monogalactosyl diacylglycerol (C18:3/C16:1) => Monogalactosyl diacylglycerol  (cytoplasm)

24. digalactosyl-diacylglycerol synthase
   Monogalactosyl diacylglycerol (C18:3/C16:1) + UDPgalactose <=> H+ + UDP + Digalactosyl diacylglycerol (C18:3/C16:1)  (cytoplasm)
   Genes: A0718

25. Lipid biosynthesis of Synechococcus
   0.012175 Digalactosyl diacylglycerol (C18:0/C16:0) + 0.170455 Digalactosyl diacylglycerol (C18:1/C16:0) + 0.328734 Digalactosyl diacylglycerol (C18:2/C16:0) + 0.024351 Digalactosyl diacylglycerol (C18:3/C16:0) + 0.151163 Digalactosyl diacylglycerol (C18:1/C16:1) + 0.291528 Digalactosyl diacylglycerol (C18:2/C16:1) + 0.021595 Digalactosyl diacylglycerol (C18:3/C16:1) => Digalactosyl diacylglycerol  (cytoplasm)

26. digalactosyl-diacylglycerol synthase
   Monogalactosyl diacylglycerol (C18:3/C16:0) + UDPgalactose <=> H+ + UDP + Digalactosyl diacylglycerol (C18:3/C16:0)  (cytoplasm)
   Genes: A0718

27. Palmitoyl-ACP desaturase (n-C16:0ACP -> n-C16:1ACP), EC 1.14.19.1
   H+ + NADPH + Monogalactosyl diacylglycerol (C18:2/C16:0) + O2 => NADP+ + 2 H2O + Monogalactosyl diacylglycerol (C18:2/C16:1)  (cytoplasm)
   Genes: A2198 or A1989 or A2833

28. omega-3 fatty acid desaturase
   H+ + NADPH + Monogalactosyl diacylglycerol (C18:2/C16:1) + O2 => NADP+ + 2 H2O + Monogalactosyl diacylglycerol (C18:3/C16:1)  (cytoplasm)
   Genes: A0159

29. digalactosyl-diacylglycerol synthase
   Monogalactosyl diacylglycerol (C18:2/C16:1) + UDPgalactose <=> H+ + UDP + Digalactosyl diacylglycerol (C18:2/C16:1)  (cytoplasm)
   Genes: A0718

30. digalactosyl-diacylglycerol synthase
   Monogalactosyl diacylglycerol (C18:2/C16:0) + UDPgalactose <=> H+ + UDP + Digalactosyl diacylglycerol (C18:2/C16:0)  (cytoplasm)
   Genes: A0718

31. Palmitoyl-ACP desaturase (n-C16:0ACP -> n-C16:1ACP), EC 1.14.19.1
   H+ + NADPH + Monogalactosyl diacylglycerol (C18:1/C16:0) + O2 => NADP+ + 2 H2O + Monogalactosyl diacylglycerol (C18:1/C16:1)  (cytoplasm)
   Genes: A2198 or A1989 or A2833

32. omega-6 fatty acid desaturase
   H+ + NADPH + Monogalactosyl diacylglycerol (C18:1/C16:1) + O2 => NADP+ + 2 H2O + Monogalactosyl diacylglycerol (C18:2/C16:1)  (cytoplasm)
   Genes: A2756

33. digalactosyl-diacylglycerol synthase
   Monogalactosyl diacylglycerol (C18:1/C16:1) + UDPgalactose <=> H+ + UDP + Digalactosyl diacylglycerol (C18:1/C16:1)  (cytoplasm)
   Genes: A0718

34. digalactosyl-diacylglycerol synthase
   Monogalactosyl diacylglycerol (C18:1/C16:0) + UDPgalactose <=> H+ + UDP + Digalactosyl diacylglycerol (C18:1/C16:0)  (cytoplasm)
   Genes: A0718

35. digalactosyl-diacylglycerol synthase
   Monogalactosyl diacylglycerol (C18:0/C16:0) + UDPgalactose <=> H+ + UDP + Digalactosyl diacylglycerol (C18:0/C16:0)  (cytoplasm)
   Genes: A0718

Subsystem: Fatty Acid Synthesis